AGORA2 Cutibacterium acnes HL002PA2: Phenylalanine metabolism
Organism: Cutibacterium acnes HL002PA2
13 reactions and 20 genes.

1. 3-deoxy-D-arabino-heptulosonate 7-phosphate synthetase, EC 4.1.2.15
   D-Erythrose 4-phosphate + H2O + Phosphoenolpyruvate -> 2-Dehydro-3-deoxy-D-arabino-heptonate 7-phosphate + phosphate  (cytosol)
   Genes: HMPREF9614_RS00830 and unknown genes

2. 3-dehydroquinate synthase, EC 4.2.3.4
   2-Dehydro-3-deoxy-D-arabino-heptonate 7-phosphate -> 3-Dehydroquinate + phosphate  (cytosol)
   Genes: HMPREF9614_RS02975 or WP_002516868.1 or WP_002515707.1 or WP_002530029.1

3. 3-dehydroquinate dehydratase, irreversible, EC 4.2.1.10
   3-Dehydroquinate -> 3-Dehydroshikimate + H2O  (cytosol)
   Genes: HMPREF9614_RS05140 or WP_002516132.1

4. shikimate dehydrogenase, EC 1.1.1.25
   3-Dehydroshikimate + H+ + NADPH <-> NADP+ + Shikimate  (cytosol)
   Genes: HMPREF9614_RS02960 or WP_002516773.1

5. shikimate kinase, EC 2.7.1.71
   ATP + Shikimate -> ADP + H+ + Shikimate 5-phosphate  (cytosol)
   Genes: 765116.3.1766_1.peg

6. 3-phosphoshikimate 1-carboxyvinyltransferase, EC 2.5.1.19
   Phosphoenolpyruvate + Shikimate 5-phosphate <-> 5-O-(1-Carboxyvinyl)-3-phosphoshikimate + phosphate  (cytosol)
   Genes: 765116.3.1678.peg

7. chorismate synthase, EC 4.2.3.5
   5-O-(1-Carboxyvinyl)-3-phosphoshikimate -> chorismate + phosphate  (cytosol)
   Genes: 765116.3.1767_9.peg

8. chorismate mutase, EC 5.4.99.5
   chorismate -> Prephenate  (cytosol)
   Genes: 765116.3.1367_10.peg

9. L-arogenate:2-oxoglutarate aminotransferase, EC 2.6.1.57
   L-Arogenate + Oxaloacetate <-> L-aspartate + Prephenate  (cytosol)
   Genes: 765116.3.1796_20.peg or 765116.3.2089_21.peg or 765116.3.2090_21.peg or 765116.3.612_17.peg

10. 2-hydroxy-6-ketonona-2,4-dienedioic acid hydrolase, EC 3.7.1.-
   H2O + 2-Hydroxy-6-oxonona-2,4-diene-1,9-dioate -> H+ + 2-Oxopent-4-enoate + Succinate  (cytosol)
   Genes: HMPREF9614_RS06395

11. 2-hydroxy-6-ketononotrienedioate hydrolase, EC 3.7.1.14
   H2O + 2-hydroxy-6-ketononatrienedioate -> Fumarate + H+ + 2-Oxopent-4-enoate  (cytosol)
   Genes: HMPREF9614_RS06395

12. Phenylalanine Transaminase, EC 2.6.1.1, 2.6.1.42, 2.6.1.5, 2.6.1.57, 2.6.1.58, 2.6.1.9
   2-Oxoglutarate + L-phenylalanine <-> L-glutamate + keto-phenylpyruvate  (cytosol)
   Genes: 765116.3.1796_20.peg or 765116.3.2089_21.peg or 765116.3.2090_21.peg or 765116.3.612_17.peg

13. L-Phenylalanine ammonia-lyase
   L-phenylalanine <-> trans-Cinnamate + Ammonium  (cytosol)
   Genes: HMPREF9614_RS08805 or WP_002518175.1

Genes: 765116.3.1367_10.peg, 765116.3.1767_9.peg, HMPREF9614_RS00830, HMPREF9614_RS02975, WP_002516868.1, WP_002515707.1, WP_002530029.1, HMPREF9614_RS05140, WP_002516132.1, HMPREF9614_RS06395, 765116.3.1796_20.peg, 765116.3.2089_21.peg, 765116.3.2090_21.peg, 765116.3.612_17.peg, 765116.3.1678.peg, HMPREF9614_RS08805, WP_002518175.1, HMPREF9614_RS02960, WP_002516773.1, 765116.3.1766_1.peg